Cardiolipin Biosynthesis CL(i-14:0/i-15:0/a-21:0/a-15:0)[rac] (SMP0434927, PW450019)

Organism: Homo sapiens
Category: Metabolite Pathway / Metabolic

Reactions among these elements:
1. Dihydroxyacetone phosphate + NADH => Glycerol 3-phosphate + NAD; enzyme: Glycerol-3-phosphate dehydrogenase [NAD(+)], cytoplasmic (GPD1)
2. Isotetradecanoyl-CoA + Glycerol 3-phosphate => Coenzyme A + LysoPA(i-14:0/0:0); enzyme: Glycerol-3-phosphate acyltransferase (GPAM)
3. LysoPA(i-14:0/0:0) + Isopentadecanoyl-CoA => PA(i-14:0/i-15:0) + Coenzyme A; enzyme: 1-Acyl-sn-glycerol-3-phosphate acyltransferase epsilon (AGPAT5)
4. Cytidine triphosphate + PA(i-14:0/i-15:0) => Pyrophosphate + CDP-DG(i-14:0/i-15:0); enzyme: Phosphatidate cytidylyltransferase 2 (CDS2)
5. CDP-DG(i-14:0/i-15:0) + Glycerol 3-phosphate => PGP(i-14:0/i-15:0) + Cytidine monophosphate; enzyme: CDP-diacylglycerol--glycerol-3-phosphate 3-phosphatidyltransferase, mitochondrial (PGS1)

Proteins:
Glycerol-3-phosphate dehydrogenase [NAD(+)], cytoplasmic (GPD1, P21695); 1-Acyl-sn-glycerol-3-phosphate acyltransferase epsilon (AGPAT5, Q9NUQ2); Phosphatidate cytidylyltransferase 2 (CDS2, O95674); CDP-diacylglycerol--glycerol-3-phosphate 3-phosphatidyltransferase, mitochondrial (PGS1, Q32NB8); Phosphatidylglycerophosphatase and protein-tyrosine phosphatase 1 (PTPMT1, Q8WUK0); Cardiolipin synthase (CRLS1, Q9UJA2); Glycerol-3-phosphate acyltransferase

Genes in the diagram:
GPAM

Metabolites:
CDP-DG(a-21:0/a-15:0); CDP-DG(i-14:0/i-15:0); Coenzyme A; Cytidine monophosphate; Cytidine triphosphate; Dihydroxyacetone phosphate; Glycerol 3-phosphate; Hydrogen Ion; Isopentadecanoyl-CoA; Isotetradecanoyl-CoA; LysoPA(i-14:0/0:0); NAD; NADH; PA(i-14:0/i-15:0); PG(16:0/16:0); PGP(i-14:0/i-15:0); Phosphate; Pyrophosphate; Water

Summary:
Cardiolipin (CL) is an important component of the inner mitochondrial membrane where it constitutes about 20% of the total lipid composition. It is essential for the optimal function of numerous enzymes that are involved in mitochondrial energy metabolism (Wikipedia). Cardiolipin biosynthesis occurs mainly in the mitochondria, but there also exists an alternative synthesis route for CDP-diacylglycerol that takes place in the endoplasmic reticulum. This second route may supplement this pathway. All membrane-localized enzymes are coloured dark green in the image. First, dihydroxyacetone phosphate (or glycerone phosphate) from glycolysis is used by the cytosolic enzyme glycerol-3-phosphate dehydrogenase [NAD(+)] to synthesize sn-glycerol 3-phosphate. Second, the mitochondrial outer membrane enzyme glycerol-3-phosphate acyltransferase esterifies an acyl-group to the sn-1 position of sn-glycerol 3-phosphate to form 1-acyl-sn-glycerol 3-phosphate (lysophosphatidic acid or LPA). Third, the enzyme 1-acyl-sn-glycerol-3-phosphate acyltransferase converts LPA into phosphatidic acid (PA or 1,2-diacyl-sn-glycerol 3-phosphate) by esterifying an acyl-group to the sn-2 position of the glycerol backbone. PA is then transferred to the inner mitochondrial membrane to continue cardiolipin synthesis. Fourth, magnesium-dependent phosphatidate cytidylyltransferase catalyzes the conversion of PA into CDP-diacylglycerol. Fifth, CDP-diacylglycerol--glycerol-3-phosphate 3-phosphatidyltransferase synthesizes phosphatidylglycerophosphate (PGP). Sixth, phosphatidylglycerophosphatase and protein-tyrosine phosphatase dephosphorylates PGP to form phosphatidylglycerol (PG). Last, cardiolipin synthase catalyzes the synthesis of cardiolipin by transferring a phosphatidyl group from a second CDP-diacylglycerol to PG. It requires a divalent metal cation cofactor.

References:
PMID 16678169, PMID 21173190, PMID 22409430, PMID 18238778, PMID 16460752, PMID 24549054, PMID 7772607, PMID 14702039, PMID 17974005